A KEGG organism pathway
Organism: Synechocystis sp. PCC 6714 (Prokaryotes > Bacteria > Cyanobacteriota > Synechocystis)
Genes are placed on KEGG's reference pathway by orthology. The organism may not use every step.

[Reaction sequence 1]
1. Pyruvate => (S)-2-Acetolactate. (S)-2-Acetolactate + CO2 <=> 2 Pyruvate (R00226, EC 2.2.1.6). Catalysed by acetolactate synthase I/II/III large subunit: ilvB (D082_00590), ilvG (D082_32660); acetolactate synthase I/III small subunit: ilvN (D082_07620).
2. (S)-2-Acetolactate <=> 3-Hydroxy-3-methyl-2-oxobutanoic acid (R05071, EC 1.1.1.86). Catalysed by ketol-acid reductoisomerase: ilvC (D082_11540).
3. 3-Hydroxy-3-methyl-2-oxobutanoic acid => (R)-2,3-Dihydroxy-3-methylbutanoate. (R)-2,3-Dihydroxy-3-methylbutanoate + NADP+ <=> 3-Hydroxy-3-methyl-2-oxobutanoic acid + NADPH + H+ (R04440, EC 1.1.1.86). Catalysed by ketol-acid reductoisomerase: ilvC.
- Alternative to steps 2-3: (S)-2-Acetolactate => (R)-2,3-Dihydroxy-3-methylbutanoate. (R)-2,3-Dihydroxy-3-methylbutanoate + NADP+ <=> (S)-2-Acetolactate + NADPH + H+ (R04439, EC 1.1.1.86). Catalysed by ketol-acid reductoisomerase: ilvC.
4. (R)-2,3-Dihydroxy-3-methylbutanoate => 3-Methyl-2-oxobutanoic acid. (R)-2,3-Dihydroxy-3-methylbutanoate <=> 3-Methyl-2-oxobutanoic acid + H2O (R04441, EC 4.2.1.9). Catalysed by dihydroxy-acid dehydratase: ilvD (D082_28900).
5. 3-Methyl-2-oxobutanoic acid <=> L-Valine. L-Valine + 2-Oxoglutarate <=> 3-Methyl-2-oxobutanoic acid + L-Glutamate (R01214, EC 2.6.1.42). Catalysed by branched-chain amino acid aminotransferase: ilvE (D082_07440).
6. New starting compound: 2-Oxobutanoate => (S)-2-Aceto-2-hydroxybutanoate. Pyruvate + 2-Oxobutanoate <=> (S)-2-Aceto-2-hydroxybutanoate + CO2 (R08648, EC 2.2.1.6). Catalysed by acetolactate synthase I/II/III large subunit: ilvB, ilvG; acetolactate synthase I/III small subunit: ilvN.
7. (S)-2-Aceto-2-hydroxybutanoate <=> (R)-3-Hydroxy-3-methyl-2-oxopentanoate (R05069, EC 1.1.1.86). Catalysed by ketol-acid reductoisomerase: ilvC.
8. (R)-3-Hydroxy-3-methyl-2-oxopentanoate => (R)-2,3-Dihydroxy-3-methylpentanoate. (R)-2,3-Dihydroxy-3-methylpentanoate + NADP+ <=> (R)-3-Hydroxy-3-methyl-2-oxopentanoate + NADPH + H+ (R05068, EC 1.1.1.86). Catalysed by ketol-acid reductoisomerase: ilvC.
9. (R)-2,3-Dihydroxy-3-methylpentanoate => (S)-3-Methyl-2-oxopentanoic acid. (R)-2,3-Dihydroxy-3-methylpentanoate <=> (S)-3-Methyl-2-oxopentanoic acid + H2O (R05070, EC 4.2.1.9). Catalysed by dihydroxy-acid dehydratase: ilvD.
10. (S)-3-Methyl-2-oxopentanoic acid <=> L-Isoleucine. L-Isoleucine + 2-Oxoglutarate <=> (S)-3-Methyl-2-oxopentanoic acid + L-Glutamate (R02199, EC 2.6.1.42). Catalysed by branched-chain amino acid aminotransferase: ilvE.

[Reaction sequence 2]
1. L-Aspartate => 4-Phospho-L-aspartate. ATP + L-Aspartate <=> ADP + 4-Phospho-L-aspartate (R00480, EC 2.7.2.4). Catalysed by aspartate kinase: lysC (D082_06510).
2. 4-Phospho-L-aspartate => L-Aspartate 4-semialdehyde. L-Aspartate 4-semialdehyde + Orthophosphate + NADP+ <=> 4-Phospho-L-aspartate + NADPH + H+ (R02291, EC 1.2.1.11). Catalysed by aspartate-semialdehyde dehydrogenase: asd (D082_27610).
3. L-Aspartate 4-semialdehyde => (2S,4S)-4-Hydroxy-2,3,4,5-tetrahydrodipicolinate. L-Aspartate 4-semialdehyde + Pyruvate <=> (2S,4S)-4-Hydroxy-2,3,4,5-tetrahydrodipicolinate + H2O (R10147, EC 4.3.3.7). Catalysed by 4-hydroxy-tetrahydrodipicolinate synthase: dapA (D082_27600).
4. (2S,4S)-4-Hydroxy-2,3,4,5-tetrahydrodipicolinate => 2,3,4,5-Tetrahydrodipicolinate. 2,3,4,5-Tetrahydrodipicolinate + NAD+ + H2O <=> (2S,4S)-4-Hydroxy-2,3,4,5-tetrahydrodipicolinate + NADH + H+ (R04198, EC 1.17.1.8). Catalysed by 4-hydroxy-tetrahydrodipicolinate reductase: dapB (D082_07770). Alternatively: 2,3,4,5-Tetrahydrodipicolinate + NADP+ + H2O <=> (2S,4S)-4-Hydroxy-2,3,4,5-tetrahydrodipicolinate + NADPH + H+ (R04199, EC 1.17.1.8). Catalysed by 4-hydroxy-tetrahydrodipicolinate reductase: dapB.
5. 2,3,4,5-Tetrahydrodipicolinate => LL-2,6-Diaminoheptanedioate. LL-2,6-Diaminoheptanedioate + 2-Oxoglutarate <=> 2,3,4,5-Tetrahydrodipicolinate + L-Glutamate + H2O (R07613, EC 2.6.1.83). Catalysed by LL-diaminopimelate aminotransferase: aspB (D082_03560), aspC (D082_25690).
6. LL-2,6-Diaminoheptanedioate <=> meso-2,6-Diaminoheptanedioate (R02735, EC 5.1.1.7). Catalysed by diaminopimelate epimerase: dapF (D082_15110).
7. meso-2,6-Diaminoheptanedioate => L-Lysine. meso-2,6-Diaminoheptanedioate <=> L-Lysine + CO2 (R00451, EC 4.1.1.20). Catalysed by diaminopimelate decarboxylase: lysA (D082_15920).

[Reaction sequence 3]
1. Glycerone phosphate <=> D-Glyceraldehyde 3-phosphate. D-Glyceraldehyde 3-phosphate <=> Glycerone phosphate (R01015, EC 5.3.1.1). Catalysed by triosephosphate isomerase (TIM): tpi (D082_30710).
2. D-Glyceraldehyde 3-phosphate <=> 3-Phospho-D-glyceroyl phosphate. D-Glyceraldehyde 3-phosphate + Orthophosphate + NAD+ <=> 3-Phospho-D-glyceroyl phosphate + NADH + H+ (R01061, EC 1.2.1.12, 1.2.1.59). Catalysed by glyceraldehyde 3-phosphate dehydrogenase (phosphorylating): gap1 (D082_30060); glyceraldehyde-3-phosphate dehydrogenase (NAD(P)+) (phosphorylating): gap2 (D082_08170). Alternatively: D-Glyceraldehyde 3-phosphate + Orthophosphate + NADP+ <=> 3-Phospho-D-glyceroyl phosphate + NADPH + H+ (R01063, EC 1.2.1.59). Catalysed by glyceraldehyde-3-phosphate dehydrogenase (NAD(P)+) (phosphorylating): gap2.
3. 3-Phospho-D-glyceroyl phosphate <=> 3-Phospho-D-glycerate. ATP + 3-Phospho-D-glycerate <=> ADP + 3-Phospho-D-glyceroyl phosphate (R01512, EC 2.7.2.3). Catalysed by phosphoglycerate kinase: pgk (D082_27090).
4. 3-Phospho-D-glycerate <=> 2-Phospho-D-glycerate. 2-Phospho-D-glycerate <=> 3-Phospho-D-glycerate (R01518, EC 5.4.2.12). Catalysed by 2,3-bisphosphoglycerate-independent phosphoglycerate mutase: yibO (D082_29900).
5. 2-Phospho-D-glycerate <=> Phosphoenolpyruvate. 2-Phospho-D-glycerate <=> Phosphoenolpyruvate + H2O (R00658, EC 4.2.1.11). Catalysed by enolase 1/2/3: eno (D082_15840).
6. Phosphoenolpyruvate => Pyruvate. ATP + Pyruvate <=> ADP + Phosphoenolpyruvate (R00200, EC 2.7.1.40). Catalysed by pyruvate kinase: pykF (D082_09340), pykF (D082_33740).

[Reaction sequence 4]
1. Chorismate => Anthranilate. Chorismate + Ammonia <=> Anthranilate + Pyruvate + H2O (R00985, EC 4.1.3.27). Catalysed by anthranilate synthase component I: trpE (D082_25810); anthranilate synthase component II: trpG (D082_07660). Alternatively: Chorismate + L-Glutamine <=> Anthranilate + Pyruvate + L-Glutamate (R00986, EC 4.1.3.27). Catalysed by anthranilate synthase component I: trpE; anthranilate synthase component II: trpG.
2. Anthranilate => N-(5-Phospho-D-ribosyl)anthranilate. N-(5-Phospho-D-ribosyl)anthranilate + Diphosphate <=> Anthranilate + 5-Phospho-alpha-D-ribose 1-diphosphate (R01073, EC 2.4.2.18). Catalysed by anthranilate phosphoribosyltransferase: trpD (D082_19490).
3. N-(5-Phospho-D-ribosyl)anthranilate <=> 1-(2-Carboxyphenylamino)-1-deoxy-D-ribulose 5-phosphate (R03509, EC 5.3.1.24). Catalysed by phosphoribosylanthranilate isomerase: trpF (D082_33760).
4. 1-(2-Carboxyphenylamino)-1-deoxy-D-ribulose 5-phosphate => Indoleglycerol phosphate. 1-(2-Carboxyphenylamino)-1-deoxy-D-ribulose 5-phosphate <=> Indoleglycerol phosphate + CO2 + H2O (R03508, EC 4.1.1.48). Catalysed by indole-3-glycerol phosphate synthase: trpC (D082_27710).
5. Indoleglycerol phosphate => L-Tryptophan. L-Serine + Indoleglycerol phosphate <=> L-Tryptophan + D-Glyceraldehyde 3-phosphate + H2O (R02722, EC 4.2.1.20). Catalysed by tryptophan synthase alpha chain: trpA (D082_19390); tryptophan synthase beta chain: trpB (D082_28970).

[Reaction sequence 5]
1. L-Aspartate => 4-Phospho-L-aspartate. Reaction R00480 (lysC), as in step 1 of reaction sequence 2.
2. 4-Phospho-L-aspartate => L-Aspartate 4-semialdehyde. Reaction R02291 (asd), as in step 2 of reaction sequence 2.
3. L-Aspartate 4-semialdehyde => L-Homoserine. L-Homoserine + NAD+ <=> L-Aspartate 4-semialdehyde + NADH + H+ (R01773, EC 1.1.1.3). Catalysed by homoserine dehydrogenase: thrA (D082_23600). Alternatively: L-Homoserine + NADP+ <=> L-Aspartate 4-semialdehyde + NADPH + H+ (R01775, EC 1.1.1.3). Catalysed by homoserine dehydrogenase: thrA.
4. L-Homoserine => O-Phospho-L-homoserine. ATP + L-Homoserine <=> ADP + O-Phospho-L-homoserine (R01771, EC 2.7.1.39). Catalysed by homoserine kinase: thrB (D082_24170).
5. O-Phospho-L-homoserine => L-Threonine. O-Phospho-L-homoserine + H2O <=> L-Threonine + Orthophosphate (R01466, EC 4.2.3.1). Catalysed by threonine synthase: thrC (D082_33370), thrC (D082_33930).

[Reaction sequence 6]
1. L-Glutamate => N-Acetyl-L-glutamate. Acetyl-CoA + L-Glutamate <=> CoA + N-Acetyl-L-glutamate (R00259, EC 2.3.1.1). Catalysed by glutamate N-acetyltransferase / amino-acid N-acetyltransferase: argJ (D082_06930).
2. N-Acetyl-L-glutamate => N-Acetyl-L-glutamate 5-phosphate. ATP + N-Acetyl-L-glutamate <=> ADP + N-Acetyl-L-glutamate 5-phosphate (R02649, EC 2.7.2.8). Catalysed by acetylglutamate kinase: argB (D082_31810).
3. N-Acetyl-L-glutamate 5-phosphate => N-Acetyl-L-glutamate 5-semialdehyde. N-Acetyl-L-glutamate 5-semialdehyde + Orthophosphate + NADP+ <=> N-Acetyl-L-glutamate 5-phosphate + NADPH + H+ (R03443, EC 1.2.1.38). Catalysed by N-acetyl-gamma-glutamyl-phosphate reductase: argC (D082_25470).
4. N-Acetyl-L-glutamate 5-semialdehyde => N-Acetylornithine. N-Acetylornithine + 2-Oxoglutarate <=> N-Acetyl-L-glutamate 5-semialdehyde + L-Glutamate (R02283, EC 2.6.1.11). Catalysed by acetylornithine/N-succinyldiaminopimelate aminotransferase: argD (D082_11830).
5. N-Acetylornithine => L-Ornithine. N-Acetylornithine + L-Glutamate <=> L-Ornithine + N-Acetyl-L-glutamate (R02282, EC 2.3.1.35). Catalysed by glutamate N-acetyltransferase / amino-acid N-acetyltransferase: argJ.

[Reaction sequence 7]
1. D-Fructose 6-phosphate + D-Glyceraldehyde 3-phosphate <=> D-Erythrose 4-phosphate + D-Xylulose 5-phosphate (R01067, EC 2.2.1.1). Catalysed by transketolase: tktA (D082_24910).
2. D-Erythrose 4-phosphate + D-Fructose 6-phosphate <=> Sedoheptulose 7-phosphate + D-Glyceraldehyde 3-phosphate. Sedoheptulose 7-phosphate + D-Glyceraldehyde 3-phosphate <=> D-Erythrose 4-phosphate + D-Fructose 6-phosphate (R08575, EC 2.2.1.2). Catalysed by transaldolase: talB (D082_20970).
3. Sedoheptulose 7-phosphate + D-Glyceraldehyde 3-phosphate <=> D-Ribose 5-phosphate + D-Xylulose 5-phosphate (R01641, EC 2.2.1.1). Catalysed by transketolase: tktA.
4. D-Xylulose 5-phosphate <=> D-Ribulose 5-phosphate. D-Ribulose 5-phosphate <=> D-Xylulose 5-phosphate (R01529, EC 5.1.3.1). Catalysed by ribulose-phosphate 3-epimerase: rpe (D082_08490).
5. D-Ribulose 5-phosphate <=> D-Ribose 5-phosphate. D-Ribose 5-phosphate <=> D-Ribulose 5-phosphate (R01056, EC 5.3.1.6). Catalysed by ribose 5-phosphate isomerase A: rpiA (D082_07160); ribose 5-phosphate isomerase B: rpiB (D082_26580).

[Reaction sequence 8]
1. Oxaloacetate + Acetyl-CoA => Citrate. Citrate + CoA <=> Acetyl-CoA + H2O + Oxaloacetate (R00351, EC 2.3.3.5). Catalysed by 2-methylcitrate synthase: gltA (D082_32700).
2. Citrate => Isocitrate. Citrate <=> cis-Aconitate + H2O (R01325, EC 4.2.1.3). Catalysed by aconitate hydratase 2 / 2-methylisocitrate dehydratase: acnB (D082_01570). Then: Isocitrate <=> cis-Aconitate + H2O (R01900, EC 4.2.1.3). Catalysed by aconitate hydratase 2 / 2-methylisocitrate dehydratase: acnB. Alternatively: Citrate <=> Isocitrate (R01324, EC 4.2.1.3). Catalysed by aconitate hydratase 2 / 2-methylisocitrate dehydratase: acnB.
3. Isocitrate => 2-Oxoglutarate. Isocitrate + NADP+ <=> Oxalosuccinate + NADPH + H+ (R01899, EC 1.1.1.42). Catalysed by isocitrate dehydrogenase: icd (D082_01380). Then: Oxalosuccinate <=> 2-Oxoglutarate + CO2 (R00268, EC 1.1.1.42). Catalysed by isocitrate dehydrogenase: icd. Alternatively: Isocitrate + NADP+ <=> 2-Oxoglutarate + CO2 + NADPH + H+ (R00267, EC 1.1.1.42). Catalysed by isocitrate dehydrogenase: icd.

[Reaction sequence 9]
1. L-Glutamate => L-Glutamyl 5-phosphate. ATP + L-Glutamate <=> ADP + L-Glutamyl 5-phosphate (R00239, EC 2.7.2.11). Catalysed by glutamate 5-kinase: proB (D082_23710).
2. L-Glutamyl 5-phosphate => L-Glutamate 5-semialdehyde. L-Glutamate 5-semialdehyde + Orthophosphate + NADP+ <=> L-Glutamyl 5-phosphate + NADPH + H+ (R03313, EC 1.2.1.41). Catalysed by glutamate-5-semialdehyde dehydrogenase: proA (D082_02060), proA (D082_14370).
3. L-Glutamate 5-semialdehyde => (S)-1-Pyrroline-5-carboxylate. L-Glutamate 5-semialdehyde <=> (S)-1-Pyrroline-5-carboxylate + H2O (R03314). Non-enzymatic.
4. (S)-1-Pyrroline-5-carboxylate => L-Proline. L-Proline + NADP+ <=> (S)-1-Pyrroline-5-carboxylate + NADPH + H+ (R01251, EC 1.5.1.2). Catalysed by pyrroline-5-carboxylate reductase: proC (D082_06480).

[Reaction sequence 10]
1. Carbamoyl phosphate + L-Ornithine => L-Citrulline. Carbamoyl phosphate + L-Ornithine <=> Orthophosphate + L-Citrulline (R01398, EC 2.1.3.3). Catalysed by ornithine carbamoyltransferase: argF (D082_20790).
2. L-Citrulline + L-Aspartate => N-(L-Arginino)succinate. ATP + L-Citrulline + L-Aspartate <=> AMP + Diphosphate + N-(L-Arginino)succinate (R01954, EC 6.3.4.5). Catalysed by argininosuccinate synthase: argG (D082_11370).
3. N-(L-Arginino)succinate => L-Arginine + Fumarate. N-(L-Arginino)succinate <=> Fumarate + L-Arginine (R01086, EC 4.3.2.1). Catalysed by argininosuccinate lyase: argH (D082_12900).

[Reaction sequence 11]
1. L-Serine => O-Acetyl-L-serine. L-Serine + Acetyl-CoA <=> O-Acetyl-L-serine + CoA (R00586, EC 2.3.1.30). Catalysed by serine O-acetyltransferase: cysE (D082_11000).
2. O-Acetyl-L-serine + Hydrogen sulfide => L-Cysteine. O-Acetyl-L-serine + Hydrogen sulfide <=> L-Cysteine + Acetate (R00897, EC 2.5.1.47). Catalysed by cysteine synthase: cysK (D082_30990), D082_31310, cysM (D082_34870).

[Reaction sequence 12 (genes listed for only part of it)]
1. 5-Phospho-alpha-D-ribose 1-diphosphate => 1-(5-Phospho-D-ribosyl)-ATP. 1-(5-Phospho-D-ribosyl)-ATP + Diphosphate <=> ATP + 5-Phospho-alpha-D-ribose 1-diphosphate (R01071, EC 2.4.2.17). Catalysed by ATP phosphoribosyltransferase: hisG (D082_27800); ATP phosphoribosyltransferase regulatory subunit: hisS (D082_06090).
2. 1-(5-Phospho-D-ribosyl)-ATP => Phosphoribosyl-AMP. 1-(5-Phospho-D-ribosyl)-ATP + H2O <=> Phosphoribosyl-AMP + Diphosphate (R04035, EC 3.6.1.31). Catalysed by phosphoribosyl-AMP cyclohydrolase / phosphoribosyl-ATP pyrophosphohydrolase: hisIE (D082_04560).
3. Phosphoribosyl-AMP => 5-(5-Phospho-D-ribosylaminoformimino)-1-(5-phosphoribosyl)-imidazole-4-carboxamide. Phosphoribosyl-AMP + H2O <=> 5-(5-Phospho-D-ribosylaminoformimino)-1-(5-phosphoribosyl)-imidazole-4-carboxamide (R04037, EC 3.5.4.19). Catalysed by phosphoribosyl-AMP cyclohydrolase / phosphoribosyl-ATP pyrophosphohydrolase: hisIE.
4. 5-(5-Phospho-D-ribosylaminoformimino)-1-(5-phosphoribosyl)-imidazole-4-carboxamide <=> N-(5'-Phospho-D-1'-ribulosylformimino)-5-amino-1-(5''-phospho-D-ribosyl)-4-imidazolecarboxamide (R04640, EC 5.3.1.16). Catalysed by phosphoribosylformimino-5-aminoimidazole carboxamide ribotide isomerase: hisA (D082_11560).
5. N-(5'-Phospho-D-1'-ribulosylformimino)-5-amino-1-(5''-phospho-D-ribosyl)-4-imidazolecarboxamide => D-erythro-1-(Imidazol-4-yl)glycerol 3-phosphate. N-(5'-Phospho-D-1'-ribulosylformimino)-5-amino-1-(5''-phospho-D-ribosyl)-4-imidazolecarboxamide + L-Glutamine <=> D-erythro-1-(Imidazol-4-yl)glycerol 3-phosphate + 1-(5'-Phosphoribosyl)-5-amino-4-imidazolecarboxamide + L-Glutamate (R04558, EC 4.3.2.10). Catalysed by imidazole glycerol-phosphate synthase subunit HisF: hisF (D082_12100); imidazole glycerol-phosphate synthase subunit HisH: hisH (D082_25450).
6. D-erythro-1-(Imidazol-4-yl)glycerol 3-phosphate => 3-(Imidazol-4-yl)-2-oxopropyl phosphate. D-erythro-1-(Imidazol-4-yl)glycerol 3-phosphate <=> 3-(Imidazol-4-yl)-2-oxopropyl phosphate + H2O (R03457, EC 4.2.1.19). Catalysed by imidazoleglycerol-phosphate dehydratase: hisB (D082_06890).
7. 3-(Imidazol-4-yl)-2-oxopropyl phosphate => L-Histidinol phosphate. L-Histidinol phosphate + 2-Oxoglutarate <=> 3-(Imidazol-4-yl)-2-oxopropyl phosphate + L-Glutamate (R03243, EC 2.6.1.9). Catalysed by histidinol-phosphate aminotransferase: hisC (D082_02800).
8. L-Histidinol phosphate => L-Histidinol. Reaction R03013. No gene is listed for this step.
9. L-Histidinol => L-Histidinal. L-Histidinol + NAD+ <=> L-Histidinal + NADH + H+ (R03012, EC 1.1.1.23). Catalysed by histidinol dehydrogenase: hisD (D082_11640), hisD (D082_12540).
10. L-Histidinal => L-Histidine. L-Histidinal + H2O + NAD+ <=> L-Histidine + NADH + H+ (R01163, EC 1.1.1.23). Catalysed by histidinol dehydrogenase: hisD.

[Reaction sequence 13 (genes listed for only part of it)]
1. Phosphoenolpyruvate + D-Erythrose 4-phosphate => 2-Dehydro-3-deoxy-D-arabino-heptonate 7-phosphate. Phosphoenolpyruvate + D-Erythrose 4-phosphate + H2O <=> 2-Dehydro-3-deoxy-D-arabino-heptonate 7-phosphate + Orthophosphate (R01826, EC 2.5.1.54). Catalysed by 3-deoxy-7-phosphoheptulonate synthase: ccmA (D082_21110).
2. 2-Dehydro-3-deoxy-D-arabino-heptonate 7-phosphate => 3-Dehydroquinate. 2-Dehydro-3-deoxy-D-arabino-heptonate 7-phosphate <=> 3-Dehydroquinate + Orthophosphate (R03083, EC 4.2.3.4). Catalysed by 3-dehydroquinate synthase: aroB (D082_27120).
3. 3-Dehydroquinate => 3-Dehydroshikimate. 3-Dehydroquinate <=> 3-Dehydroshikimate + H2O (R03084, EC 4.2.1.10). Catalysed by 3-dehydroquinate dehydratase II: aroQ (D082_00150).
4. 3-Dehydroshikimate => Shikimate. Reaction R02413. No gene is listed for this step.
5. Shikimate => Shikimate 3-phosphate. ATP + Shikimate <=> ADP + Shikimate 3-phosphate (R02412, EC 2.7.1.71). Catalysed by shikimate kinase: aroK (D082_20980).
6. Shikimate 3-phosphate => 5-O-(1-Carboxyvinyl)-3-phosphoshikimate. Phosphoenolpyruvate + Shikimate 3-phosphate <=> Orthophosphate + 5-O-(1-Carboxyvinyl)-3-phosphoshikimate (R03460, EC 2.5.1.19). Catalysed by 3-phosphoshikimate 1-carboxyvinyltransferase: aroA (D082_07480).
7. 5-O-(1-Carboxyvinyl)-3-phosphoshikimate => Chorismate. 5-O-(1-Carboxyvinyl)-3-phosphoshikimate <=> Chorismate + Orthophosphate (R01714, EC 4.2.3.5). Catalysed by chorismate synthase: aroC (D082_17950).

[Reaction sequence 14]
1. Chorismate <=> Prephenate (R01715, EC 5.4.99.5). Catalysed by chorismate mutase: aroH (D082_33670).
2. Prephenate => Phenylpyruvate. Prephenate <=> Phenylpyruvate + H2O + CO2 (R01373, EC 4.2.1.51). Catalysed by prephenate dehydratase: pheA (D082_03900).
3. Phenylpyruvate => L-Phenylalanine. L-Phenylalanine + 2-Oxoglutarate <=> Phenylpyruvate + L-Glutamate (R00694, EC 2.6.1.1, 2.6.1.9). Catalysed by aspartate aminotransferase: aspC (D082_32690); histidinol-phosphate aminotransferase: hisC.

[Reaction sequence 15 (genes listed for only part of it)]
1. Pyruvate => (R)-2-Methylmalate. Reaction R07399. No gene is listed for this step.
2. (R)-2-Methylmalate => 2-Methylmaleate. (R)-2-Methylmalate <=> 2-Methylmaleate + H2O (R03896, EC 4.2.1.35). Catalysed by 3-isopropylmalate/(R)-2-methylmalate dehydratase large subunit: leuC (D082_10860); 3-isopropylmalate/(R)-2-methylmalate dehydratase small subunit: leuD (D082_14940).
3. 2-Methylmaleate => D-erythro-3-Methylmalate. 2-Methylmaleate + H2O <=> D-erythro-3-Methylmalate (R03898, EC 4.2.1.35). Catalysed by 3-isopropylmalate/(R)-2-methylmalate dehydratase large subunit: leuC; 3-isopropylmalate/(R)-2-methylmalate dehydratase small subunit: leuD.
4. D-erythro-3-Methylmalate => 2-Oxobutanoate. 2-Oxobutanoate + CO2 + NADH + H+ <=> D-erythro-3-Methylmalate + NAD+ (R00994, EC 1.1.1.85). Catalysed by 3-isopropylmalate dehydrogenase: leuB (D082_13910).

[Reaction sequence 16 (genes listed for only part of it)]
1. D-Ribulose 5-phosphate + Formaldehyde <=> D-arabino-Hex-3-ulose 6-phosphate. Reaction R05338. No gene is listed for this step.
2. D-arabino-Hex-3-ulose 6-phosphate <=> D-Fructose 6-phosphate. Reaction R05339. No gene is listed for this step.
3. D-Fructose 6-phosphate <=> D-Fructose 1,6-bisphosphate. ATP + D-Fructose 6-phosphate <=> ADP + D-Fructose 1,6-bisphosphate (R00756, EC 2.7.1.11). Catalysed by ATP-dependent phosphofructokinase / diphosphate-dependent phosphofructokinase: pfkA (D082_16980), pfkA (D082_24860).
4. D-Fructose 1,6-bisphosphate <=> D-Glyceraldehyde 3-phosphate. D-Fructose 1,6-bisphosphate <=> Glycerone phosphate + D-Glyceraldehyde 3-phosphate (R01068, EC 4.1.2.13). Catalysed by fructose-bisphosphate aldolase, class I: fda (D082_20570); fructose-bisphosphate aldolase, class II: fbaA (D082_05840).

[Further reactions]
- N-Succinyl-2-L-amino-6-oxoheptanedioate => N-Succinyl-LL-2,6-diaminoheptanedioate. N-Succinyl-LL-2,6-diaminoheptanedioate + 2-Oxoglutarate <=> N-Succinyl-2-L-amino-6-oxoheptanedioate + L-Glutamate (R04475, EC 2.6.1.17). Catalysed by acetylornithine/N-succinyldiaminopimelate aminotransferase: argD.
- L-Homocysteine => L-Methionine. 5-Methyltetrahydrofolate + L-Homocysteine <=> Tetrahydrofolate + L-Methionine (R00946, EC 2.1.1.13). Catalysed by 5-methyltetrahydrofolate--homocysteine methyltransferase: metH (D082_29630).
- L-Threonine => 2-Oxobutanoate. L-Threonine <=> 2-Oxobutanoate + Ammonia (R00996, EC 4.3.1.19). Catalysed by threonine dehydratase: ilvA (D082_00890).
- L-Methionine => S-Adenosyl-L-methionine. Orthophosphate + Diphosphate + S-Adenosyl-L-methionine <=> ATP + L-Methionine + H2O (R00177, EC 2.5.1.6). Catalysed by S-adenosylmethionine synthetase: metX (D082_21180).
- 3-Phospho-D-glycerate <=> 3-Phosphonooxypyruvate. 3-Phospho-D-glycerate + NAD+ <=> 3-Phosphonooxypyruvate + NADH + H+ (R01513, EC 1.1.1.95). Catalysed by D-3-phosphoglycerate dehydrogenase / 2-oxoglutarate reductase: serA (D082_14470).
- 3-(4-Hydroxyphenyl)pyruvate => L-Tyrosine. L-Tyrosine + 2-Oxoglutarate <=> 3-(4-Hydroxyphenyl)pyruvate + L-Glutamate (R00734, EC 2.6.1.1, 2.6.1.9). Catalysed by aspartate aminotransferase: aspC; histidinol-phosphate aminotransferase: hisC.
- L-Arogenate => L-Phenylalanine. L-Arogenate <=> L-Phenylalanine + H2O + CO2 (R00691, EC 4.2.1.51). Catalysed by prephenate dehydratase: pheA.
- D-Ribose 5-phosphate => 5-Phospho-alpha-D-ribose 1-diphosphate. ATP + D-Ribose 5-phosphate <=> AMP + 5-Phospho-alpha-D-ribose 1-diphosphate (R01049, EC 2.7.6.1). Catalysed by ribose-phosphate pyrophosphokinase: prsA (D082_05400).
- 3-Methyl-2-oxobutanoic acid => alpha-Isopropylmalate. alpha-Isopropylmalate + CoA <=> Acetyl-CoA + 3-Methyl-2-oxobutanoic acid + H2O (R01213, EC 2.3.3.13). Catalysed by 2-isopropylmalate synthase: leuA (D082_08590), leuA (D082_09180).
- alpha-Isopropylmalate => (2R,3S)-3-Isopropylmalate. (2R,3S)-3-Isopropylmalate <=> alpha-Isopropylmalate (R10170, EC 4.2.1.33). Catalysed by 3-isopropylmalate/(R)-2-methylmalate dehydratase large subunit: leuC; 3-isopropylmalate/(R)-2-methylmalate dehydratase small subunit: leuD.
- (2R,3S)-3-Isopropylmalate => 4-Methyl-2-oxopentanoate. (2R,3S)-3-Isopropylmalate + NAD+ <=> 4-Methyl-2-oxopentanoate + CO2 + NADH + H+ (R10052, EC 1.1.1.85). Catalysed by 3-isopropylmalate dehydrogenase: leuB.
- L-Aspartate <=> Oxaloacetate. L-Aspartate + 2-Oxoglutarate <=> Oxaloacetate + L-Glutamate (R00355, EC 2.6.1.1). Catalysed by aspartate aminotransferase: aspC.
- L-Glutamate => L-Glutamine. ATP + L-Glutamate + Ammonia <=> ADP + Orthophosphate + L-Glutamine (R00253, EC 6.3.1.2). Catalysed by glutamine synthetase: glnA (D082_22300), glnN (D082_30430).
- L-Glutamine => L-Glutamate. 2 L-Glutamate + NADP+ <=> L-Glutamine + 2-Oxoglutarate + NADPH + H+ (R00114, EC 1.4.1.13). Catalysed by glutamate synthase (NADPH) small chain: gltD (D082_28010).
- Glycine <=> L-Serine. 5,10-Methylenetetrahydrofolate + Glycine + H2O <=> Tetrahydrofolate + L-Serine (R00945, EC 2.1.2.1). Catalysed by glycine hydroxymethyltransferase: glyA (D082_34300).
- L-Serine => Pyruvate. L-Serine <=> Pyruvate + Ammonia (R00220, EC 4.3.1.19). Catalysed by threonine dehydratase: ilvA.
- (S)-1-Pyrroline-5-carboxylate => L-Proline. L-Proline + NAD+ <=> (S)-1-Pyrroline-5-carboxylate + NADH + H+ (R01248, EC 1.5.1.2). Catalysed by pyrroline-5-carboxylate reductase: proC.
- O-Phospho-L-serine => L-Cysteine. O-Phospho-L-serine + Hydrogen sulfide <=> L-Cysteine + Orthophosphate (R07274, EC 2.5.1.47). Catalysed by cysteine synthase: cysK, D082_31310, cysM.
- L-Histidinol => L-Histidine. L-Histidinol + 2 NAD+ + H2O <=> L-Histidine + 2 NADH + 2 H+ (R01158, EC 1.1.1.23). Catalysed by histidinol dehydrogenase: hisD.
- L-Leucine <=> 4-Methyl-2-oxopentanoate. L-Leucine + 2-Oxoglutarate <=> 4-Methyl-2-oxopentanoate + L-Glutamate (R01090, EC 2.6.1.42). Catalysed by branched-chain amino acid aminotransferase: ilvE.

Name of this pathway: Biosynthesis of amino acids - Synechocystis sp. PCC 6714
KEGG pathway syj01230
Class: Pathway map

This map presents a modular architecture of the biosynthesis pathways of twenty amino acids, which may be viewed as consisting of the core part and its extensions. The core part is the KEGG module for conversion of three-carbon compounds from glyceraldehyde-3P to pyruvate, together with the pathways around serine and glycine. This KEGG module is the most conserved one in the KEGG MODULE database and is found in almost all the completely sequenced genomes. The extensions are the pathways containing the reaction modules RM001, RM033, RM032, and RM002 for biosynthesis of branched-chain amino acids (left) and basic amino acids (bottom), and the pathways for biosynthesis of histidine and aromatic amino acids (top right). It is interesting to note that the so-called essential amino acids that cannot be synthesized in human and other organisms generally appear in these extensions. Furthermore, the bottom extension of basic amino acids appears to be most divergent containing multiple pathways for lysine biosynthesis and multiple gene sets for arginine biosynthesis.

[Modules complete in this genome]
- Lysine biosynthesis, DAP aminotransferase pathway, aspartate => lysine (M00527)
- Valine/isoleucine biosynthesis, pyruvate => valine / 2-oxobutanoate => isoleucine (M00019)
- Cysteine biosynthesis, serine => cysteine (M00021)
- Tryptophan biosynthesis, chorismate => tryptophan (M00023)
- Ornithine biosynthesis, glutamate => ornithine (M00028)
- Citrate cycle, first carbon oxidation, oxaloacetate => 2-oxoglutarate (M00010)
- Glycolysis, core module involving three-carbon compounds (M00002)
- PRPP biosynthesis, ribose-5P => PRPP (M00005)
- Pentose phosphate pathway, non-oxidative phase, fructose-6P => ribose-5P (M00007)
- Proline biosynthesis, glutamate => proline (M00015)
- Threonine biosynthesis, aspartate => homoserine => threonine (M00018)
- Isoleucine biosynthesis, threonine => 2-oxobutanoate => isoleucine (M00570)
- Leucine biosynthesis, 2-oxoisovalerate => 2-oxoisocaproate (M00432)
- Arginine biosynthesis, ornithine => arginine (M00844)
